One subsystem of Path2Models BMID000000141308, a genome-scale metabolic model of Klebsiella pneumoniae (strain 342): 1 reaction.
The model assigns no subsystems; reactions are grouped by the KEGG pathway of their KEGG reaction, so a group may be only a fragment of its pathway. Arrows are two-way because the pipeline did not curate directions.

- H(+) + (2E,6E)-farnesal + NADPH ⇌ (2E,6E)-farnesol + NADP(+) in the intracellular. 2-trans,6-trans-farnesol:NADP+ 1-oxidoreductase (EC 1.1.1.216), no gene assigned.

Subsystem: Insect hormone biosynthesis